Lactobacillus plantarum strain O2T60C (Tjmoutinho/Lactobacillus): Carbon fixation in photosynthetic organisms
Organism: Lactiplantibacillus plantarum
4 reactions and 5 genes.
The model file names no subsystems; reactions are grouped by the subsystem or pathway that their identifiers have in BiGG, VMH, KEGG or MetaCyc, so a group may be only a fragment of its pathway.

- Sedoheptulose 1,7-bisphosphate <-> Glycerone-phosphate + D-Erythrose4-phosphate in the cytosol. Sedoheptulose 1,7-bisphosphate D-glyceraldehyde-3-phosphate-lyase (EC 4.1.2.-, 4.1.2.13), encoded by 1590_._479_._peg_._2977.
- D-fructose-6-phosphate + Glyceraldehyde3-phosphate <-> D-Xylulose5-phosphate + D-Erythrose4-phosphate in the cytosol. D-Fructose 6-phosphate:D-glyceraldehyde-3-phosphate glycolaldehyde transferase (EC 2.2.1.1), encoded by 1590_._479_._peg_._2189.
- H2O + Sedoheptulose 1,7-bisphosphate -> Phosphate + Sedoheptulose7-phosphate in the cytosol. Sedoheptulose 1,7-bisphosphate 1-phosphohydrolase (EC 3.1.3.11, 3.1.3.37), encoded by 1590_._479_._peg_._1613.
- Phosphate + D-fructose-6-phosphate -> H2O + Acetylphosphate + D-Erythrose4-phosphate in the cytosol. D-fructose-6-phosphate D-erythrose-4-phosphate-lyase (adding phosphate; acetyl-phosphate-forming) (EC 4.1.2.22), encoded by 1590_._479_._peg_._2723 or 1590_._479_._peg_._381.

Genes: 1590_._479_._peg_._2977, 1590_._479_._peg_._1613, 1590_._479_._peg_._2723, 1590_._479_._peg_._381, 1590_._479_._peg_._2189